AGORA2 Staphylococcus aureus subsp aureus 333: Beta-alanine metabolism
Organism: Staphylococcus aureus subsp aureus 333
4 reactions and 3 genes.

1. Aminobutyraldehyde Dehydrogenase, EC 1.2.1.-, 1.2.1.19, 1.2.1.3
   4-Aminobutanal + H2O + NAD+ -> 4-Aminobutanoate + 2 H+ + NADH  (cytosol)
   Genes: B704_RS0114110 or B704_RS0112435

2. 4-Aminobutyraldehyde:nad[c]+ oxidoreductase, EC 1.2.1.3
   4-Aminobutanal + H2O + NADP+ <-> 4-Aminobutanoate + 2 H+ + NADPH  (cytosol)
   Genes: B704_RS0112435 or B704_RS0114110

3. Aspartate 1-Decarboxylase, EC 4.1.1.11, 4.1.1.15
   L-aspartate + H+ -> beta-alanine + CO2  (cytosol)
   Genes: 1221452.3.99.peg

4. Beta-Aminopropion Aldehyde:NAD+ Oxidoreductase
   beta-Aminopropion aldehyde + H2O + NAD+ -> beta-alanine + 2 H+ + NADH  (cytosol)
   Genes: B704_RS0114110 or B704_RS0112435

Genes: B704_RS0114110, B704_RS0112435, 1221452.3.99.peg